Path2Models BMID000000141378: Vitamin B6 metabolism
Organism: Finegoldia magna (strain ATCC 29328)
11 reactions and 5 genes.
The model assigns no subsystems; reactions are grouped by the KEGG pathway of their KEGG reaction, so a group may be only a fragment of its pathway. Arrows are two-way because the pipeline did not curate directions.

reaction | equation | compartment | EC | gene rule | PMID
ATP:pyridoxal 5'-phosphotransferase | H(+) + pyridoxamine 5'-phosphate(1-) + ADP ⇌ ATP + pyridoxaminium(1+) | intracellular | 2.7.1.35 | FMG_0422 or MetaCyc_GJ6M_440_MONOMER | -
pyridoxamine-5'-phosphate phosphohydrolase | H2O + pyridoxamine 5'-phosphate(1-) ⇌ pyridoxaminium(1+) + phosphate | intracellular | 3.1.3.74 | FMG_0422 | -
ATP:pyridoxine 5'-phosphotransferase | H(+) + pyridoxine 5'-phosphate(2-) + ADP ⇌ ATP + pyridoxine | intracellular | 2.7.1.-, 2.7.1.35 | FMG_0422 or MetaCyc_GJ6M_440_MONOMER | -
pyridoxine-5'-phosphate phosphohydrolase | H2O + pyridoxine 5'-phosphate(2-) ⇌ pyridoxine + phosphate | intracellular | 3.1.3.74 | FMG_0422 | -
O-Phospho-4-hydroxy-L-threonine phospho-lyase (adding water) | H2O + 4-(phosphonooxy)-L-threonine ⇌ 4-hydroxy-L-threonine + phosphate | intracellular | 4.2.3.1 | FMG_0320 | -
Pyridoxamine-5'-phosphate:oxygen oxidoreductase (deaminating) | H2O + pyridoxamine 5'-phosphate(1-) + dioxygen ⇌ NH4(+) + pyridoxal 5'-phosphate + hydrogen peroxide | intracellular | 1.4.3.5 | - | -
Pyridoxal 5-phosphate synthase | H(+) + pyridoxal 5'-phosphate + 3 H2O + L-glutamate + phosphate ⇌ D-ribulose 5-phosphate(2-) + L-glutamine zwitterion + D-glyceraldehyde 3-phosphate | intracellular | 4.3.3.6 | FMG_1460 | -
ATP:pyridoxal 5'-phosphotransferase | H(+) + pyridoxal 5'-phosphate + ADP ⇌ ATP + pyridoxal | intracellular | 2.7.1.35 | FMG_0422 or MetaCyc_GJ6M_440_MONOMER | -
pyridoxal-5'-phosphate phosphohydrolase | pyridoxal + phosphate ⇌ pyridoxal 5'-phosphate + H2O | intracellular | 3.1.3.74 | FMG_0422 | -
Pyridoxine 5-phosphate:oxygen oxidoreductase | dioxygen + pyridoxine 5'-phosphate(2-) ⇌ pyridoxal 5'-phosphate + hydrogen peroxide | intracellular | 1.4.3.5 | - | -
Pyridoxal:NAD+ 4-oxidoreductase | H(+) + NADH(2-) + 4-pyridoxolactone ⇌ pyridoxal + NAD(+) | intracellular | 1.1.1.107 | MetaCyc_GJ6M_869_MONOMER | -